Pyrimidine metabolism (De novo) in Acinetobacter baumannii strain 1413216.3
Subsystem of iCN718 strain model 1413216.3, a genome-scale metabolic model of Acinetobacter baumannii strain 1413216.3. It holds 8 reactions and 7 genes.

1. Aspartate carbamoyltransferase, EC 2.1.3.2
   L-Aspartate + Carbamoyl phosphate ⇌ N-Carbamoyl-L-aspartate + H+ + Phosphate  (cytosol)
   Genes: ABAYE2578

2. DHR_1
   N-Carbamoyl-L-aspartate ⇌ (S)-Dihydroorotate + H2O + H+  (cytosol)
   Genes: ABAYE0128

3. Dihydoorotic acid dehydrogenase (quinone8)
   (S)-Dihydroorotate + Ubiquinone-8 → Orotate C5H3N2O4 + Ubiquinol-8  (cytosol)
   Genes: ABAYE1278

4. Orotate phosphoribosyltransferase, EC 2.4.2.10
   Orotidine 5'-phosphate + Diphosphate ⇌ Orotate C5H3N2O4 + 5-Phospho-alpha-D-ribose 1-diphosphate  (cytosol)
   Genes: ABAYE0144

5. Dihydroorotic acid (menaquinone-8)
   (S)-Dihydroorotate + Menaquinone 8 → Menaquinol 8 + Orotate C5H3N2O4  (cytosol)
   Genes: ABAYE1278

6. Orotidine-5'-phosphate decarboxylase, EC 4.1.1.23
   H+ + Orotidine 5'-phosphate → CO2 + UMP C9H11N2O9P  (cytosol)
   Genes: ABAYE2058

7. Nucleoside-diphosphate kinase (ATP:UDP), EC 2.7.4.6
   ATP C10H12N5O13P3 + UDP C9H11N2O12P2 ⇌ ADP C10H12N5O10P2 + UTP C9H11N2O15P3  (cytosol)
   Genes: ABAYE3267

8. CTP synthase  NH3, EC 6.3.4.2
   ATP C10H12N5O13P3 + Ammonium + UTP C9H11N2O15P3 → ADP C10H12N5O10P2 + CTP C9H12N3O14P3 + 2 H+ + Phosphate  (cytosol)
   Genes: pyrG [ABAYE1667]